Oxidative Phosphorylation in an organism or community that the file does not name
Subsystem of Cola_base (Unsaif/metabolic_modelling_advancements), a genome-scale metabolic model of an organism or community that the file does not name. It holds 14 reactions and 19 genes.
The model file names no subsystems; reactions are grouped by the subsystem or pathway that their identifiers have in BiGG, VMH, KEGG or MetaCyc, so a group may be only a fragment of its pathway.

- Glycerol 3-phosphate + Ubiquinone-8 -> Dihydroxyacetone phosphate + Ubiquinol-8 in the cytosol. Glycerol-3-phosphate dehydrogenase (ubiquinone-8), encoded by WP_015268254.1.
- Glycerol 3-phosphate + Menaquinone 8 -> Dihydroxyacetone phosphate + Menaquinol 8 in the cytosol. Glycerol-3-phosphate dehydrogenase (menaquinone-8), encoded by WP_015268254.1.
- Ubiquinone-8 [cytosol] + D-Glucose [periplasm] + H2O [periplasm] -> Ubiquinol-8 [cytosol] + D-Gluconate [periplasm] + H+ [periplasm]. Glucose dehydrogenase (ubiquinone-8 as acceptor) (periplasm), encoded by WP_015266809.1.
- L-Lactate + Ubiquinone-8 -> Pyruvate + Ubiquinol-8 in the cytosol. L-Lactate dehydrogenase (ubiquinone) (EC 1.1.2.3), encoded by WP_015265395.1 and WP_015265396.1 and WP_015265397.1.
- L-Lactate + Menaquinone 8 -> Menaquinol 8 + Pyruvate in the cytosol. L-Lactate dehydrogenase (menaquinone) (EC 1.1.2.3), encoded by WP_015265395.1 and WP_015265396.1 and WP_015265397.1.
- H+ + Menaquinone 8 + NADH -> Menaquinol 8 + NAD+ in the cytosol. NADH dehydrogenase (menaquinone-8 & 0 protons), encoded by WP_015266935.1.
- H+ + NADH + Ubiquinone-8 -> NAD+ + Ubiquinol-8 in the cytosol. NADH dehydrogenase (ubiquinone-8 ), encoded by WP_015265075.1 or WP_015266935.1.
- H+ + NADPH + Ubiquinone-8 -> NADP+ + Ubiquinol-8 in the cytosol. NADPH Quinone Reductase (Ubiquinone-8), encoded by WP_015266739.1.
- 5 H+ + 3 NADH + Nitrite -> 2 H2O + 3 NAD+ + Ammonium in the cytosol. Nitrite Reductase (NADH) (EC 1.7.1.4), encoded by WP_015265716.1 and WP_015265717.1.
- H+ + NADPH + Ubiquinone -> NADP+ + Ubiquinol in the cytosol. QRr, encoded by WP_015267489.1.
- H+ + NADPH + Oxidized thioredoxin -> NADP+ + Reduced thioredoxin in the cytosol. Thioredoxin reductase (NADPH) (EC 1.8.1.9), encoded by WP_015264494.1 or WP_015265821.1 or WP_015267201.1 or WP_015267561.1 or WP_015268370.1 or (WP_015264494.1 and WP_015267201.1) or (WP_015265072.1 and WP_015267201.1) or (WP_015265832.1 and WP_015267201.1) or (WP_015267201.1 and WP_015267265.1).
- 2-Demethylmenaquinol 8 [cytosol] + Dimethyl sulfoxide [extracellular space] -> 2-Demethylmenaquinone 8 [cytosol] + Dimethyl sulfide [extracellular space] + H2O [extracellular space]. Dimethyl sulfoxide reductase (Demethylmenaquinol 8), no gene assigned.
- 2-Demethylmenaquinone 8 + Glycerol 3-phosphate -> 2-Demethylmenaquinol 8 + Dihydroxyacetone phosphate in the cytosol. Glycerol-3-phosphate dehydrogenase (demethylmenaquinone-8) (EC 1.1.99.5), encoded by WP_015268254.1.
- 2-Demethylmenaquinone 8 + H+ + NADH -> 2-Demethylmenaquinol 8 + NAD+ in the cytosol. NADH dehydrogenase (demethylmenaquinone-8 & 0 protons), encoded by WP_015266935.1.

Genes: WP_015268254.1, WP_015266809.1, WP_015265395.1, WP_015265396.1, WP_015265397.1, WP_015266935.1, WP_015265075.1, WP_015266739.1, WP_015265716.1, WP_015265717.1, WP_015267489.1, WP_015264494.1, WP_015265821.1, WP_015267201.1, WP_015267561.1, WP_015268370.1, WP_015265072.1, WP_015265832.1, WP_015267265.1